1358.0 (lanl/friendlyNets): Fatty acid biosynthesis
Organism: Lactococcus lactis
35 reactions and 13 genes.
The model file names no subsystems; reactions are grouped by the subsystem or pathway that their identifiers have in BiGG, VMH, KEGG or MetaCyc, so a group may be only a fragment of its pathway.

reaction | equation | compartment | EC | gene rule | PMID
(3R)-3-Hydroxybutanoyl-[acyl-carrier-protein] hydro-lyase | (R)-3-Hydroxyoctanoyl-[acyl-carrier protein] ⇌ (2E)-Octenoyl-[acp] + H2O | cytosol | 2.3.1.85, 2.3.1.86, 4.2.1.58 | WP_003130498.1 or WP_003132511.1 | -
Octanoyl-[acyl-carrier protein]:malonyl-CoA C-acyltransferase(decarboxylating, oxoacyl- and enoyl-reducing) | NADH + H+ + (2E)-Octenoyl-[acp] → NAD + Octanoyl-ACP | cytosol | 1.3.1.9, 2.3.1.86 | WP_012897290.1 | -
fatty-acyl-ACP hydrolase | Octanoyl-ACP + H2O → octanoate + H+ + ACP | cytosol | 3.1.2.-, 3.1.2.14 | WP_033899489.1 | -
Malonyl-CoA:[acyl-carrier-protein] S-malonyltransferase | H+ + Malonyl-CoA + ACP ⇌ CoA + Malonyl-acyl-carrierprotein- | cytosol | 2.3.1.39, 2.3.1.85, 2.3.1.86 | WP_003132502.1 or WP_003132501.1 | -
butyryl-[acyl-carrier protein]:malonyl-[acyl-carrier-protein] C-acyltransferase (decarboxylating) | Butyryl-ACP + Malonyl-acyl-carrierprotein- → 3-Oxohexanoyl-[acp] + CO2 + ACP | cytosol | 2.3.1.179, 2.3.1.180, 2.3.1.41 | WP_011835565.1 | -
(3R)-3-Hydroxyhexanoyl-[acyl-carrier-protein]:NADP+ oxidoreductase | D-3-Hydroxyhexanoyl-[acp] + NADP ⇌ NADPH + 3-Oxohexanoyl-[acp] | cytosol | 1.1.1.100, 2.3.1.85, 2.3.1.86 | WP_129881054.1 or WP_015426088.1 | -
acetyl-CoA:[acyl-carrier-protein] S-acetyltransferase | Acetyl-CoA + ACP ⇌ CoA + Acetyl-ACP | cytosol | 2.3.1.179, 2.3.1.180, 2.3.1.38 | WP_003132501.1 | -
Acyl-[acyl-carrier-protein]:malonyl-[acyl-carrier-protein] C-acyltransferase (decarboxylating) | Acetyl-ACP + Malonyl-acyl-carrierprotein- → CO2 + Acetoacetyl-ACP + ACP | cytosol | 2.3.1.179, 2.3.1.180, 2.3.1.41 | WP_011835565.1 | -
(3R)-3-Hydroxybutanoyl-[acyl-carrier protein]:NADP+ oxidoreductase | NADP + (R)-3-Hydroxybutanoyl-[acyl-carrier protein] ⇌ NADPH + Acetoacetyl-ACP | cytosol | 1.1.1.100, 2.3.1.85, 2.3.1.86 | WP_129881054.1 or WP_015426088.1 | -
hexanoyl-[acyl-carrier protein]:malonyl-[acyl-carrier-protein] C-acyltransferase (decarboxylating) | Hexanoyl-ACP + H+ + Malonyl-acyl-carrierprotein- → 3-oxooctanoyl-acp + CO2 + ACP | cytosol | 2.3.1.179, 2.3.1.180, 2.3.1.41 | WP_011835565.1 | -
(3R)-3-Hydroxyoctanoyl-[acyl-carrier-protein]:NADP+ oxidoreductase | NADP + (R)-3-Hydroxyoctanoyl-[acyl-carrier protein] ⇌ NADPH + H+ + 3-oxooctanoyl-acp | cytosol | 1.1.1.100, 2.3.1.85, 2.3.1.86 | WP_129881054.1 or WP_015426088.1 | -
FabH | Acetyl-CoA + Malonyl-acyl-carrierprotein- → Acetoacetyl-ACP + CoA + CO2 | cytosol | 2.3.1.180 | WP_129881511.1 | -
Decanoyl-[acyl-carrier protein]:malonyl-[acyl-carrier-protein] C-acyltransferase (decarboxylating) | Decanoyl-ACP + Malonyl-acyl-carrierprotein- → 3-oxododecanoyl-acp + CO2 + ACP | cytosol | 2.3.1.179, 2.3.1.180, 2.3.1.41 | WP_011835565.1 | -
(3R)-3-Hydroxydodecanoyl-[acyl-carrier-protein]:NADP+ oxidoreductase | D-3-Hydroxydodecanoyl-[acp] + NADP ⇌ NADPH + 3-oxododecanoyl-acp | cytosol | 1.1.1.100, 2.3.1.85, 2.3.1.86 | WP_129881054.1 or WP_015426088.1 | -
dodecanoyl-[acyl-carrier-protein]:malonyl-[acyl-carrier-protein] C-acyltransferase (decarboxylating) | Dodecanoyl-ACP + Malonyl-acyl-carrierprotein- → 3-oxotetradecanoyl-acp + CO2 + ACP | cytosol | 2.3.1.179, 2.3.1.180, 2.3.1.41 | WP_011835565.1 | -
(3R)-3-Hydroxytetradecanoyl-[acyl-carrier-protein]:NADP+ oxidoreductase | NADP + HMA ⇌ NADPH + 3-oxotetradecanoyl-acp | cytosol | 1.1.1.100, 2.3.1.85, 2.3.1.86 | WP_129881054.1 or WP_015426088.1 | -
Tetradecanoyl-[acyl-carrier protein]:malonyl-[acyl-carrier-protein] C-acyltransferase (decarboxylating) | Myristoyl-ACP + Malonyl-acyl-carrierprotein- → CO2 + 3-oxohexadecanoyl-acp + ACP | cytosol | 2.3.1.179, 2.3.1.180, 2.3.1.41 | WP_011835565.1 | -
(3R)-3-Hydroxypalmitoyl-[acyl-carrier-protein]:NADP+ oxidoreductase | R-3-hydroxypalmitoyl-acyl-carrierprotein- + NADP ⇌ 3-oxohexadecanoyl-acp + NADPH | cytosol | 1.1.1.100, 2.3.1.85, 2.3.1.86 | WP_129881054.1 or WP_015426088.1 | -
Octanoyl-[acyl-carrier protein]:malonyl-[acyl-carrier-protein] C-acyltransferase (decarboxylating) | Octanoyl-ACP + Malonyl-acyl-carrierprotein- → CO2 + 3-oxodecanoyl-acp + ACP | cytosol | 2.3.1.179, 2.3.1.180, 2.3.1.41 | WP_011835565.1 | -
(3R)-3-Hydroxydecanoyl-[acyl-carrier-protein]:NADP+ oxidoreductase | (R)-3-Hydroxydecanoyl-[acyl-carrier protein] + NADP ⇌ 3-oxodecanoyl-acp + NADPH + H+ | cytosol | 1.1.1.100, 2.3.1.85, 2.3.1.86 | WP_129881054.1 or WP_015426088.1 | -
(3R)-3-Hydroxybutanoyl-[acyl-carrier-protein] hydro-lyase | (R)-3-Hydroxybutanoyl-[acyl-carrier protein] ⇌ But-2-enoyl-[acyl-carrier protein] + H2O | cytosol | 4.2.1.58 | WP_003130498.1 or WP_003132511.1 | -
Butyryl-[acyl-carrier protein]:malonyl-CoA C-acyltransferase(decarboxylating, oxoacyl- and enoyl-reducing) | NADH + 2 H+ + But-2-enoyl-[acyl-carrier protein] → NAD + Butyryl-ACP | cytosol | 1.3.1.9, 2.3.1.86 | WP_012897290.1 | -
(3R)-3-Hydroxypalmitoyl-[acyl-carrier-protein] hydro-lyase | HMA ⇌ (2E)-Tetradecenoyl-[acp] + H2O | cytosol | 2.3.1.85, 2.3.1.86, 4.2.1.59 | WP_003130498.1 or WP_003132511.1 | -
Tetradecanoyl-[acyl-carrier protein]:malonyl-CoA C-acyltransferase(decarboxylating, oxoacyl- and enoyl-reducing) | NADH + 2 H+ + (2E)-Tetradecenoyl-[acp] → Myristoyl-ACP + NAD | cytosol | 1.3.1.9, 2.3.1.86 | WP_012897290.1 | -
Decanoyl-[acyl-carrier protein]:malonyl-CoA C-acyltransferase(decarboxylating, oxoacyl- and enoyl-reducing) | (2E)-Decenoyl-[acp] + NADH + 2 H+ → NAD + Decanoyl-ACP | cytosol | 1.3.1.9, 2.3.1.86 | WP_012897290.1 | -
fatty-acyl-ACP hydrolase | H2O + Decanoyl-ACP → Decanoate + H+ + ACP | cytosol | 3.1.2.-, 3.1.2.14 | WP_033899489.1 | -
(3R)-3-Hydroxybutanoyl-[acyl-carrier-protein] hydro-lyase | D-3-Hydroxyhexanoyl-[acp] ⇌ (2E)-Hexenoyl-[acp] + H2O | cytosol | 2.3.1.85, 2.3.1.86, 4.2.1.58 | WP_003130498.1 or WP_003132511.1 | -
Hexanoyl-[acyl-carrier protein]:malonyl-CoA C-acyltransferase(decarboxylating, oxoacyl- and enoyl-reducing) | NADH + H+ + (2E)-Hexenoyl-[acp] → NAD + Hexanoyl-ACP | cytosol | 1.3.1.9, 2.3.1.86 | WP_012897290.1 | -
(3R)-3-Hydroxybutanoyl-[acyl-carrier-protein] hydro-lyase | D-3-Hydroxydodecanoyl-[acp] ⇌ H2O + (2E)-Dodecenoyl-[acp] | cytosol | 2.3.1.85, 2.3.1.86, 4.2.1.58 | WP_003130498.1 or WP_003132511.1 | -
Dodecanoyl-[acyl-carrier protein]:malonyl-CoA C-acyltransferase(decarboxylating, oxoacyl- and enoyl-reducing) | (2E)-Dodecenoyl-[acp] + NADH + 2 H+ → Dodecanoyl-ACP + NAD | cytosol | 1.3.1.9, 2.3.1.86 | WP_012897290.1 | -
Dodecanoyl-[acyl-carrier-protein] hydrolase | H2O + Dodecanoyl-ACP → H+ + ddca + ACP | cytosol | 3.1.2.14, 3.1.2.21 | WP_033899489.1 | -
Acetyl-CoA:carbon-dioxide ligase (ADP-forming) | ATP + Acetyl-CoA + H2CO3 → ADP + Phosphate + H+ + Malonyl-CoA | cytosol | 6.4.1.2 | WP_058223311.1 or WP_003132516.1 | -
Hexadecanoyl-[acyl-carrier protein]:malonyl-CoA C-acyltransferase(decarboxylating, oxoacyl- and enoyl-reducing) | (2E)-Hexadecenoyl-[acp] + NADH + H+ → NAD + hexadecanoyl-acp | cytosol | 1.3.1.9, 2.3.1.86 | WP_012897290.1 | -
Oleoyl-[acyl-carrier-protein] hydrolase | hexadecanoyl-acp + H2O → Palmitate + ACP | cytosol | 2.3.1.85, 3.1.2.14 | WP_033899489.1 | -
Palmitate:CoA ligase (AMP-forming) | ATP + CoA + Palmitate → Palmitoyl-CoA + PPi + AMP + H+ | cytosol | 6.2.1.3 | WP_129881052.1 | -